Fatty Acid Degradation in Aliivibrio salmonicida
Subsystem of Aliivibrio_salmonicida_A_A32_bc76_testmultiplegenomes (TheMEMOLab/SalmonMicrobialGenomeAtlas_SMGA), a genome-scale metabolic model of Aliivibrio salmonicida. It holds 9 reactions and 5 genes.
The model file names no subsystems; reactions are grouped by the subsystem or pathway that their identifiers have in BiGG, VMH, KEGG or MetaCyc, so a group may be only a fragment of its pathway.

1. Acetyl CoA acetyl CoA C acetyltransferase (R_rxn00178), EC 2.3.1.9
   2 Acetyl-CoA -> CoA + Acetoacetyl-CoA  (cytosol)
   Genes: Aliivibrio_salmonicida_A_A32_bc76__testmultiplegenomes.RAST.CDS.2089 or Aliivibrio_salmonicida_A_A32_bc76__testmultiplegenomes.RAST.CDS.15

2. S 3 Hydroxybutanoyl CoA NAD plus oxidoreductase (R_rxn01451), EC 1.1.1.211, 1.1.1.35
   NAD+ + (S)-3-Hydroxybutanoyl-CoA <-> H+ + NADH + Acetoacetyl-CoA  (cytosol)
   Genes: (Aliivibrio_salmonicida_A_A32_bc76__testmultiplegenomes.RAST.CDS.2088 or Aliivibrio_salmonicida_A_A32_bc76__testmultiplegenomes.RAST.CDS.16) or (Aliivibrio_salmonicida_A_A32_bc76__testmultiplegenomes.RAST.CDS.2088 or Aliivibrio_salmonicida_A_A32_bc76__testmultiplegenomes.RAST.CDS.16)

3. Palmitoyl CoA oxygen 2 oxidoreductase (R_rxn00946), EC 1.3.3.6, 1.3.8.9, 1.3.99.-
   H+ + FAD + Palmitoyl-CoA (n-C16:0CoA) <-> FADH2 + Trans-Hexadec-2-enoyl-CoA  (cytosol)
   Genes: Aliivibrio_salmonicida_A_A32_bc76__testmultiplegenomes.RAST.CDS.2219

4. S 3 Hydroxybutanoyl CoA hydro lyase (R_rxn02167), EC 4.2.1.-, 4.2.1.17, 4.2.1.55
   (S)-3-Hydroxybutanoyl-CoA -> H2O + Crotonoyl-CoA  (cytosol)
   Genes: Aliivibrio_salmonicida_A_A32_bc76__testmultiplegenomes.RAST.CDS.2088 or Aliivibrio_salmonicida_A_A32_bc76__testmultiplegenomes.RAST.CDS.16

5. S 3 Hydroxybutanoyl CoA 3 epimerase (R_rxn02345), EC 5.1.2.3
   (S)-3-Hydroxybutanoyl-CoA <-> 3hbcoa_R  (cytosol)
   Genes: Aliivibrio_salmonicida_A_A32_bc76__testmultiplegenomes.RAST.CDS.2088 or Aliivibrio_salmonicida_A_A32_bc76__testmultiplegenomes.RAST.CDS.16

6. Octanoyl CoA oxygen 2 oxidoreductase (R_rxn02679), EC 1.3.3.6, 1.3.99.-, 1.3.99.13
   H+ + FAD + Octanoyl-CoA (n-C8:0CoA) <-> FADH2 + Trans-Oct-2-enoyl-CoA  (cytosol)
   Genes: Aliivibrio_salmonicida_A_A32_bc76__testmultiplegenomes.RAST.CDS.2219

7. Tetradecanoyl CoA acceptor 2 3 oxidoreductase (R_rxn02803), EC 1.3.3.6, 1.3.99.-, 1.3.99.13
   H+ + FAD + Tetradecanoyl-CoA (n-C14:0CoA) <-> FADH2 + Trans-Tetradec-2-enoyl-CoA  (cytosol)
   Genes: Aliivibrio_salmonicida_A_A32_bc76__testmultiplegenomes.RAST.CDS.2219

8. Hexanoyl CoA acceptor 2 3 oxidoreductase (R_rxn03251), EC 1.3.3.6, 1.3.8.1, 1.3.99.-
   H+ + FAD + Hexanoyl-CoA (n-C6:0CoA) <-> FADH2 + Trans-Hex-2-enoyl-CoA  (cytosol)
   Genes: Aliivibrio_salmonicida_A_A32_bc76__testmultiplegenomes.RAST.CDS.2219

9. Decanoyl CoA acceptor 2 3 oxidoreductase (R_rxn03253), EC 1.3.3.6, 1.3.99.-, 1.3.99.13
   H+ + FAD + Decanoyl-CoA (n-C10:0CoA) <-> FADH2 + Trans-Dec-2-enoyl-CoA  (cytosol)
   Genes: Aliivibrio_salmonicida_A_A32_bc76__testmultiplegenomes.RAST.CDS.2219